Gut microbiome atlas model msp_1793: Pentose phosphate pathway
Organism: Prevotella denticola (metagenomic species pangenome msp_1793)
11 reactions.
The model file names no subsystems; reactions are grouped by the subsystem or pathway that their identifiers have in BiGG, VMH, KEGG or MetaCyc, so a group may be only a fragment of its pathway.

1. ATP:D-ribose 5-phosphotransferase, EC 2.7.1.15
   ATP + D-Ribose => ADP + ribose-5-phosphate  (cytosol)

2. ATP:D-ribose-5-phosphate pyrophosphotransferase, EC 2.7.6.1
   ATP + ribose-5-phosphate => AMP + PRPP  (cytosol)

3. D-Ribose-5-phosphate ketol-isomerase, EC 5.3.1.6
   ribose-5-phosphate <=> D-Ribulose5-phosphate  (cytosol)

4. D-Ribulose-5-phosphate 3-epimerase, EC 5.1.3.1
   D-Ribulose5-phosphate <=> D-Xylulose5-phosphate  (cytosol)

5. D-Ribose 1,5-phosphomutase, EC 5.4.2.2, 5.4.2.7
   Ribose 1-phosphate <=> ribose-5-phosphate  (cytosol)

6. 2-Deoxy-D-ribose-5-phosphate acetaldehyde-lyase, EC 4.1.2.4
   deoxyribose-5-phosphate <=> Acetaldehyde + Glyceraldehyde3-phosphate  (cytosol)

7. Sedoheptulose-7-phosphate:D-glyceraldehyde-3-phosphate, EC 2.2.1.1
   Glyceraldehyde3-phosphate + Sedoheptulose7-phosphate => ribose-5-phosphate + D-Xylulose5-phosphate  (cytosol)

8. Sedoheptulose-7-phosphate:D-glyceraldehyde-3-phosphate, EC 2.2.1.2
   Glyceraldehyde3-phosphate + Sedoheptulose7-phosphate <=> D-fructose-6-phosphate + D-Erythrose4-phosphate  (cytosol)

9. 6-Phospho-D-glucono-1,5-lactone lactonohydrolase, EC 3.1.1.31
   H2O + 6-phospho-D-glucono-1-5-lactone => H+ + 6-Phospho-D-gluconate  (cytosol)

10. Deoxyribokinase, EC 2.7.1.15
   ADP + deoxyribose-5-phosphate <=> ATP + Thyminose  (cytosol)

11. glycerate kinase, EC 2.7.1.31
   ATP + Glycerate => ADP + 2-Phospho-D-glycerate  (cytosol)